# Mismatch repair - Hydrogenophaga sp. RAC07
KEGG pathway hyr03430
Organism: Hydrogenophaga sp. RAC07 (Prokaryotes > Bacteria > Betaproteobacteria > Hydrogenophaga)
The steps and any description are KEGG's general ones. This genome's genes are matched to them by orthology.
Only part of this genome's gene assignments is listed here.
Class: Genetic Information Processing > Replication and repair

[Genes]
* ligA (BSY239_1780): DNA ligase [K01972; EC 6.5.1.2]
* dnaE (BSY239_1206): DNA polymerase III, alpha subunit [K02337; EC 2.7.7.7]
* dnaN (BSY239_4122): DNA polymerase III, beta subunit [K02338; EC 2.7.7.7]
* BSY239_1769: DNA polymerase III chi subunit, HolC family protein [K02339; EC 2.7.7.7]
* holA (BSY239_4016): DNA polymerase III, delta subunit [K02340; EC 2.7.7.7]
* BSY239_1709: DNA polymerase III, delta subunit [K02341; EC 2.7.7.7]
* dnaQ (BSY239_1987): DNA polymerase III, epsilon subunit [K02342; EC 2.7.7.7]
* BSY239_2067: exonuclease, DNA polymerase III, epsilon subunit family domain protein [K02342; EC 2.7.7.7]
* BSY239_22: exonuclease family protein [K02342; EC 2.7.7.7]
* BSY239_4074: exonuclease family protein [K02342; EC 2.7.7.7]
* dnaX (BSY239_1595): DNA polymerase III, subunit gamma and tau [K02343; EC 2.7.7.7]
* ssb (BSY239_108): single-strand DNA-binding protein [K03111]
* mutS (BSY239_2324): DNA mismatch repair protein MutS [K03555]
* mutL (BSY239_1025): DNA mismatch repair protein MutL [K03572]
* xseA (BSY239_1815): exodeoxyribonuclease VII, large subunit [K03601; EC 3.1.11.6]
* BSY239_4373: OB-fold nucleic acid binding domain protein [K03601; EC 3.1.11.6]
* BSY239_4374: hypothetical protein [K03602; EC 3.1.11.6]
* BSY239_893: exonuclease VII small subunit [K03602; EC 3.1.11.6]
* BSY239_3417: hypothetical protein [K03657; EC 5.6.2.4]
* BSY239_874: hypothetical protein [K03657; EC 5.6.2.4]
* recJ (BSY239_541): single-stranded-DNA-specific exonuclease [K07462; EC 3.1.-.-]
